Pentose and glucuronate interconversions - Brucella suis bv. 2 PT09172
KEGG pathway bsuv00040
Organism: Brucella suis bv. 2 PT09172 (Prokaryotes > Bacteria > Alphaproteobacteria > Brucella)
The steps and any description are KEGG's general ones. This genome's genes are matched to them by orthology.
Class: Metabolism > Carbohydrate metabolism

Glucuronate degradation, glucuronate => pyruvate + glyceraldehyde-3P (module M00061, complete in this genome):
1) D-Glucuronate <=> D-Fructuronate (R01482, EC 5.3.1.12). Catalysed by glucuronate isomerase: BSPT2_II0756.
2) D-Fructuronate <=> D-Mannonate. D-Mannonate + NAD+ <=> D-Fructuronate + NADH + H+ (R02454, EC 1.1.1.57). Catalysed by fructuronate reductase: BSPT2_II0754.
3) D-Mannonate <=> 2-Dehydro-3-deoxy-D-gluconate. D-Mannonate <=> 2-Dehydro-3-deoxy-D-gluconate + H2O (R05606, EC 4.2.1.8). Catalysed by mannonate dehydratase: uxuA (BSPT2_II0758).
4) 2-Dehydro-3-deoxy-D-gluconate <=> 2-Dehydro-3-deoxy-6-phospho-D-gluconate. ATP + 2-Dehydro-3-deoxy-D-gluconate <=> ADP + 2-Dehydro-3-deoxy-6-phospho-D-gluconate (R01541, EC 2.7.1.45). Catalysed by 2-dehydro-3-deoxygluconokinase: kdgK (BSPT2_I0848).
5) 2-Dehydro-3-deoxy-6-phospho-D-gluconate <=> Pyruvate + D-Glyceraldehyde 3-phosphate. 2-Dehydro-3-deoxy-6-phospho-D-gluconate <=> D-Glyceraldehyde 3-phosphate + Pyruvate (R05605, EC 4.1.2.14). Catalysed by 2-dehydro-3-deoxyphosphogluconate aldolase / (4S)-4-hydroxy-2-oxoglutarate aldolase: BSPT2_II0052.

Further reactions:
- UDP-glucose <=> UDP-glucuronate. UDP-glucose + H2O + 2 NAD+ <=> UDP-glucuronate + 2 NADH + 2 H+ (R00286, EC 1.1.1.22). Catalysed by UDPglucose 6-dehydrogenase: BSPT2_II0498.
- D-Xylulose <=> D-Xylulose 5-phosphate. ATP + D-Xylulose <=> ADP + D-Xylulose 5-phosphate (R01639, EC 2.7.1.17). Catalysed by xylulokinase: xylB (BSPT2_I1156).
- D-Glucose 1-phosphate => UDP-glucose. UTP + D-Glucose 1-phosphate <=> Diphosphate + UDP-glucose (R00289, EC 2.7.7.9). Catalysed by UTP--glucose-1-phosphate uridylyltransferase: BSPT2_II0039.
- D-Galacturonate <=> D-Tagaturonate (R01983, EC 5.3.1.12). Catalysed by glucuronate isomerase: BSPT2_II0756.
- D-Xylonate <=> 2-Dehydro-3-deoxy-D-xylonate. D-Xylonate <=> 2-Dehydro-3-deoxy-D-xylonate + H2O (R02429, EC 4.2.1.82). Catalysed by xylonate dehydratase: BSPT2_II0887.
- 2,5-Dioxopentanoate => 2-Oxoglutarate. 2,5-Dioxopentanoate + NAD+ + H2O <=> 2-Oxoglutarate + NADH + H+ (R11768, EC 1.2.1.-). Catalysed by alpha-ketoglutaric semialdehyde dehydrogenase: BSPT2_I0208.
- D-Xylose <=> D-Xylulose (R01432, EC 5.3.1.5). Catalysed by xylose isomerase: BSPT2_I1157.
- D-Xylulose <=> D-Lyxose (R01898, EC 5.3.1.15). Catalysed by D-lyxose ketol-isomerase: BSPT2_I1476.
- 2-Dehydro-3-deoxy-D-gluconate <=> (4S)-4,6-Dihydroxy-2,5-dioxohexanoate. 2-Dehydro-3-deoxy-D-gluconate + NAD+ <=> (4S)-4,6-Dihydroxy-2,5-dioxohexanoate + NADH + H+ (R01542, EC 1.1.1.127). Catalysed by 2-dehydro-3-deoxy-D-gluconate 5-dehydrogenase: BSPT2_II0929.
- D-Ribulose 5-phosphate <=> D-Xylulose 5-phosphate (R01529, EC 5.1.3.1). Catalysed by ribulose-phosphate 3-epimerase: BSPT2_I0857.
- D-Ribulose <=> D-Ribulose 5-phosphate. ATP + D-Ribulose <=> ADP + D-Ribulose 5-phosphate (R01526, EC 2.7.1.47). Catalysed by D-ribulokinase: BSPT2_II0233.
- D-Ribulose 1-phosphate <=> Glycerone phosphate + Glycolaldehyde (R12696, EC 4.1.2.17). Catalysed by L-fuculose-phosphate aldolase: BSPT2_II1069.
- Ribitol <=> D-Ribulose. Ribitol + NAD+ <=> D-Ribulose + NADH + H+ (R01895, EC 1.1.1.56). Catalysed by ribitol 2-dehydrogenase: BSPT2_II0232.

Modules complete in this genome:
- Glucuronate degradation, glucuronate => pyruvate + glyceraldehyde-3P (M00061)
